One subsystem of AGORA2 Eubacterium sp 14 2, a genome-scale metabolic model of Eubacterium sp 14 2, version 2.01: 9 reactions and 6 genes.

1. 5aizc decarboxylase, EC 4.1.1.21
   5-amino-1-(5-phospho-D-ribosyl)imidazole-4-carboxylate + H+ -> 5-amino-1-(5-phospho-D-ribosyl)imidazole + CO2  (cytosol)
   Genes: (C805_RS20170 and unknown gene) or C805_RS20170

2. adenosine hydrolase, EC 3.2.2.8
   Adenosine + H2O -> Adenine + D-ribose  (cytosol)
   Genes: C805_RS14355

3. Purine-Nucleoside Phosphorylase (Deoxyadenosine), EC 2.4.2.1
   2-deoxyadenosine + phosphate <-> 2-Deoxy-D-ribose 1-phosphate + Adenine  (cytosol)
   Genes: C805_RS13515

4. Purine-Nucleoside Phosphorylase (Deoxyguanosine), EC 2.4.2.1, 2.4.2.4
   Deoxyguanosine + phosphate <-> 2-Deoxy-D-ribose 1-phosphate + Guanine  (cytosol)
   Genes: C805_RS13515

5. Purine-Nucleoside Phosphorylase (Deoxyinosine), EC 2.4.2.1, 2.4.2.4
   Deoxyinosine + phosphate <-> 2-Deoxy-D-ribose 1-phosphate + Hypoxanthine  (cytosol)
   Genes: C805_RS13515

6. Purine-Nucleoside Phosphorylase (Inosine), EC 2.4.2.1, 2.4.2.15
   Inosine + phosphate <-> Hypoxanthine + alpha-D-Ribose 1-phosphate  (cytosol)
   Genes: C805_RS13515

7. Purine-Nucleoside Phosphorylase (Guanosine), EC 2.4.2.1, 2.4.2.15
   Guanosine + phosphate <-> Guanine + alpha-D-Ribose 1-phosphate  (cytosol)
   Genes: C805_RS13515

8. 5-Nucleotidase (IMP), EC 3.1.3.5, 3.1.3.99
   H2O + IMP -> Inosine + phosphate  (cytosol)
   Genes: C805_RS07760

9. Xanthine phosphoribosyltransferase, reversible, EC 2.4.2.22, 2.4.2.8
   Diphosphate + Xanthosine 5-phosphate <-> 5-Phospho-alpha-D-ribose 1-diphosphate + Xanthine  (cytosol)
   Genes: C805_RS21080 or C805_RS15975

Subsystem: Purine catabolism